One subsystem of Nostoc-punctiforme (paromita98/RECONSTRUCTION-OF-GENOME-SCALE-METABOLIC-MODEL), a genome-scale metabolic model of Nostoc punctiforme: 22 reactions and 1 gene.

1. 3beta-Hydroxyandrost-5-en-17-one:NAD+ 3-oxidoreductase/delta5-delta-4 isomerase, EC 5.3.3.1
   NAD + DHA <-> H+ + NADH + Androstenedione  (cytosol)
   Genes: NC_010628_1_8072991_8071549
   KEGG R01837; MetaNetX MNXR107198

2. 3beta-Hydroxyandrost-5-en-17-one:NADP+ 3-oxidoreductase, EC 5.3.3.1
   NADP + DHA <-> H+ + NADPH + Androstenedione  (cytosol)
   Genes: NC_010628_1_8072991_8071549

3. Pregnenolone:NAD+ 3-oxidoreductase, EC 5.3.3.1
   NAD + Pregnenolone <-> H+ + NADH + Progesterone  (cytosol)
   Genes: NC_010628_1_8072991_8071549
   KEGG R02216; MetaNetX MNXR107382

4. Pregnenolone:NADP+ 3-oxidoreductase, EC 5.3.3.1
   NADP + Pregnenolone <-> H+ + NADPH + Progesterone  (cytosol)
   Genes: NC_010628_1_8072991_8071549

5. Testosterone delta5-delat4-isomerase, EC 5.3.3.1
   H+ + NADH + Testosterone <-> NAD + Androstenediol  (cytosol)
   Genes: NC_010628_1_8072991_8071549
   KEGG R02499; MetaNetX MNXR107545

6. Testosterone delta5-delat4-isomerase, EC 5.3.3.1
   H+ + NADPH + Testosterone <-> NADP + Androstenediol  (cytosol)
   Genes: NC_010628_1_8072991_8071549

7. 3-Oxo-delta5-steroid delta5-delat4-isomerase, EC 5.3.3.1
   3-Oxo-delta5-steroid <-> 3-Oxo-delta4-steroid  (cytosol)
   Genes: NC_010628_1_8072991_8071549
   KEGG R02644; MetaNetX MNXR107639

8. Cortisol delta5-delat4-isomerase, EC 5.3.3.1
   H+ + NADH + Cortisol <-> NAD + 11beta,17alpha,21-Trihydroxypregnenolone  (cytosol)
   Genes: NC_010628_1_8072991_8071549
   KEGG R02840; MetaNetX MNXR107768

9. Cortisol delta5-delat4-isomerase, EC 5.3.3.1
   H+ + NADPH + Cortisol <-> NADP + 11beta,17alpha,21-Trihydroxypregnenolone  (cytosol)
   Genes: NC_010628_1_8072991_8071549

10. 17alpha-Hydroxypregnenolone:NAD+ 3-oxidoreductase, EC 5.3.3.1
   NAD + 17alpha-Hydroxypregnenolone <-> H+ + NADH + 17alpha-Hydroxyprogesterone  (cytosol)
   Genes: NC_010628_1_8072991_8071549
   KEGG R03327; MetaNetX MNXR108096

11. 17alpha-Hydroxypregnenolone:NADP+ 3-oxidoreductase, EC 5.3.3.1
   NADP + 17alpha-Hydroxypregnenolone <-> H+ + NADPH + 17alpha-Hydroxyprogesterone  (cytosol)
   Genes: NC_010628_1_8072991_8071549

12. 21-Hydroxypregnenolone:NAD+ 3-oxidoreductase, EC 5.3.3.1
   NAD + 21-Hydroxypregnenolone <-> H+ + NADH + DOC  (cytosol)
   Genes: NC_010628_1_8072991_8071549
   KEGG R04163; MetaNetX MNXR108701

13. 21-Hydroxypregnenolone:NADP+ 3-oxidoreductase, EC 5.3.3.1
   NADP + 21-Hydroxypregnenolone <-> H+ + NADPH + DOC  (cytosol)
   Genes: NC_010628_1_8072991_8071549

14. 16alpha-Hydroxyandrost-4-ene-3,17-dione delta5-delat4-isomerase, EC 5.3.3.1
   H+ + NADH + 4-Androsten-16alpha-ol-3,17-dione <-> NAD + 16alpha-Hydroxydehydroepiandrosterone  (cytosol)
   Genes: NC_010628_1_8072991_8071549
   KEGG R04678; MetaNetX MNXR109040

15. 16alpha-Hydroxyandrost-4-ene-3,17-dione delta5-delat4-isomerase, EC 5.3.3.1
   H+ + NADPH + 4-Androsten-16alpha-ol-3,17-dione <-> NADP + 16alpha-Hydroxydehydroepiandrosterone  (cytosol)
   Genes: NC_010628_1_8072991_8071549

16. 11-Deoxycortisol delta5-delat4-isomerase, EC 5.3.3.1
   H+ + NADH + Cortodoxone <-> NAD + 17alpha,21-Dihydroxypregnenolone  (cytosol)
   Genes: NC_010628_1_8072991_8071549
   KEGG R04849; MetaNetX MNXR109163

17. 11-Deoxycortisol delta5-delat4-isomerase, EC 5.3.3.1
   H+ + NADPH + Cortodoxone <-> NADP + 17alpha,21-Dihydroxypregnenolone  (cytosol)
   Genes: NC_010628_1_8072991_8071549

18. Delta5-3-ketosteroid isomerase, EC 5.3.3.1
   Campesterol <-> Campest-4-en-3beta-ol  (cytosol)
   Genes: NC_010628_1_8072991_8071549
   MetaNetX MNXR111066

19. 3beta-hydroxycholanate 3-dehydrogenase (NAD+) forming isoLCA, EC 1.1.1.391
   NAD + Isolithocholate <-> H+ + NADH + 3-Oxo-5beta-cholanate  (cytosol)

20. 3beta-hydroxycholanate 3-dehydrogenase (NADP+) forming isoLCA, EC 1.1.1.393
   NADP + Isolithocholate <-> H+ + NADPH + 3-Oxo-5beta-cholanate  (cytosol)

21. 3beta-hydroxycholanate 3-dehydrogenase (NAD+) forming isoDCA
   NAD + 3beta,12alpha-dihydroxy-5beta-cholan-24-oate <-> H+ + NADH + (5beta,12alpha)-12-hydroxy-3-oxocholan-24-oate  (cytosol)

22. 3beta-hydroxycholanate 3-dehydrogenase (NADP+) forming isoDCA, EC 1.1.1.393
   NADP + 3beta,12alpha-dihydroxy-5beta-cholan-24-oate <-> H+ + NADPH + (5beta,12alpha)-12-hydroxy-3-oxocholan-24-oate  (cytosol)

Subsystem: brassinolide biosynthesis II